One subsystem of EMBL GEMs Bacillus pseudomycoides DSM 12442, a genome-scale metabolic model of Bacillus pseudomycoides DSM 12442: 13 reactions and 15 genes.
The model file names no subsystems; reactions are grouped by the subsystem or pathway that their identifiers have in BiGG, VMH, KEGG or MetaCyc, so a group may be only a fragment of its pathway.

reaction | equation | compartment | EC | gene rule | PMID
Alanyl aminopeptidase (cys-gly) | Cys-Gly + H2O -> L-Cysteine + Glycine | cytosol | 3.4.13.18 | BPMYX0001_RS10545 or BPMYX0001_RS18860 or BPMYX0001_RS21315 | -
Cysteine synthase  Thiosulfate | O-Acetyl-L-serine + Reduced thioredoxin + Thiosulfate <-> Acetate + L-Cysteine + H+ + Sulfite + Oxidized thioredoxin | cytosol | 2.5.1.47, 2.5.1.49, 4.2.99.8 | cysK | -
Cysteine Desulfhydrase | L-Cysteine + H2O -> Hydrogen sulfide + Ammonium + Pyruvate | cytosol | 4.4.1.8 | cuyA or megL | -
Cysteine synthase | O-Acetyl-L-serine + Hydrogen sulfide -> Acetate + L-Cysteine + H+ | cytosol | 2.5.1.65 | cysK or BPMYX0001_RS24535 | -
Cysteine desulfurase | L-Cysteine -> L-Alanine + Sulfur | cytosol | - | WP_003199052.1 | -
Cysteine synthase | O-Acetyl-L-serine + Hydrogen sulfide -> Acetate + L-Cysteine | cytosol | 2.5.1.47, 2.5.1.65 | cysK | -
Sulfate adenyltransferase | ATP + GTP + H2O + Sulfate -> Adenosine 5'-phosphosulfate + GDP + Phosphate + Diphosphate | cytosol | 2.7.7.4 | tuf | -
Adenylyl-sulfate kinase | Adenosine 5'-phosphosulfate + ATP -> ADP + H+ + 3'-Phosphoadenylyl sulfate | cytosol | 2.7.1.25 | cysC or BPMYX0001_RS22780 | -
Phosphoadenylyl-sulfate reductase (thioredoxin) | 3'-Phosphoadenylyl sulfate + Reduced thioredoxin -> 2 H+ + Adenosine 3',5'-bisphosphate + Sulfite + Oxidized thioredoxin | cytosol | 1.8.4.8 | BPMYX0001_RS06525 | -
3',5'-bisphosphate nucleotidase | H2O + Adenosine 3',5'-bisphosphate -> AMP + Phosphate | cytosol | 3.1.3.7 | - | -
Serine O-acetyltransferase | Acetyl-CoA + L-Serine <-> O-Acetyl-L-serine + CoA | cytosol | 2.3.1.30 | cysE or BPMYX0001_RS21885 | -
O-acetyl-L-serine sulfhydrylase | O-Acetyl-L-serine + Thiosulfate -> Acetate + S-Sulfo-L-cysteine | cytosol | 2.5.1.47 | BPMYX0001_RS18590 or cysK | -
S-sulfo-L-cysteine sulfite lyase | 2 Reduced glutathione + S-Sulfo-L-cysteine -> L-Cysteine + Oxidized glutathione + H+ + Sulfite | cytosol | - | - | -

Genes: cysC, BPMYX0001_RS22780, cysK, BPMYX0001_RS10545, BPMYX0001_RS18860, BPMYX0001_RS21315, cuyA, megL, WP_003199052.1, BPMYX0001_RS24535, BPMYX0001_RS06525, tuf, cysE, BPMYX0001_RS21885, BPMYX0001_RS18590

Subsystem: Cysteine Metabolism